# Bacterial chemotaxis - Sphingomonas sp. AAP5
KEGG pathway saap02030
Organism: Sphingomonas sp. AAP5 (Prokaryotes > Bacteria > Alphaproteobacteria > Sphingomonas)
The steps and any description are KEGG's general ones. This genome's genes are matched to them by orthology.
Class: Cellular Processes > Cell motility

## Interactions and regulation (reference wiring, genes placed by orthology)
- Key: -> activation, -| inhibition, => induced expression, =| repressed expression, --- binding, -+- dissociation, ..> indirect effect, -/- lost interaction, ... state change.
- E2E30_03850 [cheA] -> E2E30_03860 [cheY]; E2E30_03865 [cheB]/E2E30_14265 [cheBR] (phosphorylation)
- E2E30_03865 [cheB]/E2E30_14265 [cheBR] -> E2E30_05585 [mcp] (demethylation, inhibition)
- E2E30_05585 [mcp] -> the complex of E2E30_03855 [cheW] + E2E30_03850 [cheA]
- E2E30_03860 [cheY] ..> the complex of fliN + E2E30_14680 [fliM] + fliG
- the complex of fliN + E2E30_14680 [fliM] + fliG ..> the complex of motA/E2E30_17440 [motA] + E2E30_17375 [motB]
- E2E30_03870 [cheR]/E2E30_14265 [cheBR] -> E2E30_05585 [mcp] (methylation, inhibition)
- fliN -| E2E30_03860 [cheY] (dephosphorylation)

## Genes
- E2E30_05585: methyl-accepting chemotaxis protein [K03406]
- E2E30_03850: chemotaxis protein CheA [K03407; EC 2.7.13.3]
- E2E30_03855: chemotaxis protein CheW [K03408]
- E2E30_03860: response regulator [K03413]
- E2E30_03865: response regulator [K03412; EC 3.1.1.61, 3.5.1.44]
- E2E30_14265: response regulator [K13924; EC 2.1.1.80, 3.1.1.61]
- E2E30_03870: protein-glutamate O-methyltransferase CheR [K00575; EC 2.1.1.80]
- fliG (E2E30_14650): (GenBank) flagellar motor switch protein FliG [K02410]
- E2E30_14680: flagellar motor switch protein FliM [K02416]
- fliN (E2E30_14685): (GenBank) flagellar motor switch protein FliN [K02417]
- motA (E2E30_17380): (GenBank) flagellar motor stator protein MotA [K02556]
- E2E30_17440: biopolymer transporter ExbB [K02556]
- E2E30_17375: flagellar motor protein [K02557]
